Lysine biosynthesis in Clostridioides difficile BI1
Subsystem of 699034.5 (emmamglass/PATHGENN), a genome-scale metabolic model of Clostridioides difficile BI1. It holds 12 reactions and 36 genes.
The model file names no subsystems; reactions are grouped by the subsystem or pathway that their identifiers have in BiGG, VMH, KEGG or MetaCyc, so a group may be only a fragment of its pathway.
The model names genes by KEGG entries, such as cdrk:B9W14_12950. These are probably homologs, not this organism's own genes.

1. 2-Aminoadipic Aminotransferase (rxn17384_c), EC 2.6.1.39
   2-Oxoglutarate + L-2-Aminoadipate <=> 2-Oxoadipate + L-Glutamate  (cytosol)
   Genes: cdrk:B9W14_12950 or cck:Ccar_08480 or dai:Desaci_2415 or mas:Mahau_2250 or aoe:Clos_1183 or cdc:CD196_2268 or roc:HF520_02675 or cdc:CD196_3478 or dgi:Desgi_0526

2. N-Succinyl-L-2,6-Diaminoheptanedioate:2-Oxoglutarate Amino-Transferase (rxn03087_c), EC 2.6.1.17
   2-Oxoglutarate + N-Succinyl-L-2,6-diaminopimelate <=> N-Succinyl-L-2-amino-6-oxopimelate + L-Glutamate  (cytosol)
   Genes: cdc:CD196_1901

3. Succinyl-Coa:2,3,4,5-Tetrahydropyridine-2,6-Dicarboxylate N-Succinyltransferase (rxn03031_c), EC 2.3.1.117
   H2O + Succinyl-CoA + tetrahydrodipicolinate <=> N-Succinyl-L-2-amino-6-oxopimelate + CoA  (cytosol)
   Genes: cdc:CD196_3041

4. N-Succinyl-LL-2,6-diaminoheptanedioate amidohydrolase (rxn01973_c), EC 3.5.1.18
   N-Succinyl-L-2,6-diaminopimelate + H2O <=> Succinate + LL-2,6-Diaminopimelate  (cytosol)
   Genes: puf:UFO1_1051 or rul:UC8_11290 or jeh:EJN90_09380 or lacy:A4V08_35160 or cdc:CD196_1852 or cdc:CD196_0307 or bsj:UP17_02535 or cdc:CD196_0152 or tli:Tlie_0019 or pub:SAR11_0462

5. N6-Acetyl-LL-2,6-diaminoheptanedioate amidohydrolase (rxn01972_c), EC 3.5.1.47
   N-acetyl-LL-2,6-diaminopimelate + H2O <=> LL-2,6-Diaminopimelate + Acetate  (cytosol)
   Genes: cdf:CD630_32210 or mpz:Marpi_0578

6. DAPE (rxn27789_c), EC 5.1.1.7
   LL-2,6-Diaminopimelate <=> meso-2,6-Diaminopimelate  (cytosol)
   Genes: cdc:CD196_2430

7. DAP-decarboxylase (rxn27788_c), EC 4.1.1.20
   meso-2,6-Diaminopimelate + H+ => L-Lysine + CO2  (cytosol)
   Genes: cdc:CD196_1728 or caer:CSV91_01285 or cdc:CD196_1917

8. Udp-N-Acetylmuramoyl-L-Alanyl-D-Glutamate:(L)-Meso-2,6-Diaminoheptanedioate Gamma-Ligase (Adp-Forming) (rxn02011_c), EC 6.3.2.13
   UDP-N-acetylmuramoyl-L-alanyl-D-glutamate + ATP + meso-2,6-Diaminopimelate => UDP-N-acetylmuramoyl-L-alanyl-D-gamma-glutamyl-meso-2-6-diaminopimelate + ADP + Phosphate + H+  (cytosol)
   Genes: cdc:CD196_2505 or smur:BWP33_05770

9. UDP-N-acetylmuramoyl-L-alanyl-D-glutamyl-meso-2,6-diaminopimeloyl-D-alanyl-D-alanine synthetase (rxn13914_c), EC 6.3.2.10, 6.3.2.15
   Ala-Ala + ATP + UDP-N-acetylmuramoyl-L-alanyl-D-gamma-glutamyl-meso-2-6-diaminopimelate <=> UDP-N-acetylmuramoyl-L-alanyl-D-glutamyl-6-carboxy-L-lysyl-D-alanyl- D-alanine + ADP + Phosphate + H+  (cytosol)
   Genes: cdc:CD196_2496 or halk:CUU95_12670 or thu:AC731_011185 or dsf:UWK_01734

10. (S)-2,3,4,5-tetrahydropyridine-2,6-dicarboxylate:NAD(P)+ oxidoreductase (rxn27816_c), EC 1.3.1.26
   tetrahydrodipicolinate + NAD <=> Dihydrodipicolinate + NADH + H+  (cytosol)
   Genes: cdf:CD630_32290 or cdc:CD196_3040

11. (S)-2,3,4,5-tetrahydropyridine-2,6-dicarboxylate:NAD(P)+ oxidoreductase (rxn27815_c), EC 1.3.1.26
   NADP + tetrahydrodipicolinate <=> NADPH + H+ + Dihydrodipicolinate  (cytosol)
   Genes: cdf:CD630_32290 or cdc:CD196_3040

12. Homocitrate Synthase (rxn30391_c), EC 2.3.3.14, 4.1.3.21
   H2O + Acetyl-CoA + 2-Oxoglutarate => Homocitrate + CoA + H+  (cytosol)
   Genes: cdc:CD196_0781